Biosynthesis of cofactors - Colletotrichum fioriniae (part 2 of 2)
KEGG pathway cfj01240
Organism: Colletotrichum fioriniae (Eukaryotes > Fungi > Ascomycetes > Sordariomycetes)
Genes are placed on KEGG's reference pathway by orthology. The organism may not use every step.

[Heme biosynthesis, bacteria, glutamyl-tRNA => coproporphyrin III => heme (module M00926, partly present)]
7. Coproporphyrinogen III => Coproporphyrin III. Coproporphyrinogen III + 3 Oxygen <=> Coproporphyrin III + 3 Hydrogen peroxide (R04178, EC 1.3.3.15). Catalysed by protoporphyrinogen/coproporphyrinogen III oxidase: CFIO01_12017.
8. Coproporphyrin III => Fe-coproporphyrin III. Fe-coproporphyrin III + 2 H+ <=> Coproporphyrin III + Fe2+ (R11329, EC 4.99.1.9). Catalysed by protoporphyrin/coproporphyrin ferrochelatase: CFIO01_09107.
9. Fe-coproporphyrin III => Heme. Reaction R11522. No gene is listed for this step.

[NAD biosynthesis, tryptophan => quinolinate => NAD (module M00912, partly present)]
1. L-Tryptophan => L-Formylkynurenine. L-Tryptophan + Oxygen <=> L-Formylkynurenine (R00678, EC 1.13.11.52). Catalysed by indoleamine 2,3-dioxygenase: CFIO01_11397, CFIO01_12906, CFIO01_13114.
2. L-Formylkynurenine => L-Kynurenine. L-Formylkynurenine + H2O <=> Formate + L-Kynurenine (R01959, EC 3.5.1.9). Catalysed by kynurenine formamidase: CFIO01_06940.
3. L-Kynurenine => 3-Hydroxy-L-kynurenine. L-Kynurenine + Oxygen + NADPH + H+ <=> 3-Hydroxy-L-kynurenine + NADP+ + H2O (R01960, EC 1.14.13.9). Catalysed by kynurenine 3-monooxygenase: CFIO01_09207.
4. 3-Hydroxy-L-kynurenine => 3-Hydroxyanthranilate. 3-Hydroxy-L-kynurenine + H2O <=> 3-Hydroxyanthranilate + L-Alanine (R02668, EC 3.7.1.3). Catalysed by kynureninase: CFIO01_12865, CFIO01_12905.
5. 3-Hydroxyanthranilate => 2-Amino-3-carboxymuconate semialdehyde. 3-Hydroxyanthranilate + Oxygen <=> 2-Amino-3-carboxymuconate semialdehyde (R02665, EC 1.13.11.6). Catalysed by 3-hydroxyanthranilate 3,4-dioxygenase: CFIO01_11048.
6. 2-Amino-3-carboxymuconate semialdehyde => Quinolinate. Quinolinate + H2O <=> 2-Amino-3-carboxymuconate semialdehyde (R04293). Non-enzymatic.
7. Quinolinate => Nicotinate D-ribonucleotide. Reaction R03348. No gene is listed for this step.
8. Nicotinate D-ribonucleotide => Deamino-NAD+. ATP + Nicotinate D-ribonucleotide <=> Diphosphate + Deamino-NAD+ (R03005, EC 2.7.7.1, 2.7.7.18). Catalysed by nicotinamide mononucleotide adenylyltransferase: CFIO01_00834.
9. Deamino-NAD+ => NAD+. ATP + Deamino-NAD+ + L-Glutamine + H2O <=> AMP + Diphosphate + NAD+ + L-Glutamate (R00257, EC 6.3.5.1). Catalysed by NAD+ synthase (glutamine-hydrolysing): CFIO01_03522, CFIO01_12830.

[Ascorbate biosynthesis, animals, glucose-1P => ascorbate (module M00129, partly present)]
1. D-Glucose 1-phosphate => UDP-glucose. Reaction R00289. No gene is listed for this step.
2. UDP-glucose => UDP-glucuronate. UDP-glucose + H2O + 2 NAD+ <=> UDP-glucuronate + 2 NADH + 2 H+ (R00286, EC 1.1.1.22). Catalysed by UDPglucose 6-dehydrogenase: CFIO01_03916.
3. UDP-glucuronate => beta-D-Glucuronoside. Reaction R01383. No gene is listed for this step.
4. beta-D-Glucuronoside => D-Glucuronate. H2O + beta-D-Glucuronoside <=> D-Glucuronate + Alcohol (R01478, EC 3.2.1.31). Catalysed by beta-glucuronidase: CFIO01_01005.
5. D-Glucuronate => L-Gulonate. L-Gulonate + NADP+ <=> D-Glucuronate + NADPH + H+ (R01481, EC 1.1.1.2). Catalysed by alcohol dehydrogenase (NADP+): CFIO01_00761, CFIO01_02831, CFIO01_04772, CFIO01_05139, CFIO01_05297, CFIO01_05735, CFIO01_09206.
6. L-Gulonate => L-Gulono-1,4-lactone. L-Gulono-1,4-lactone + H2O <=> L-Gulonate (R02933, EC 3.1.1.17). Catalysed by gluconolactonase: CFIO01_04090, CFIO01_07919, CFIO01_08322, CFIO01_09202, CFIO01_10442, CFIO01_12614, CFIO01_13063.
7. L-Gulono-1,4-lactone => Ascorbate. L-Gulono-1,4-lactone + Oxygen <=> L-xylo-Hexulonolactone + Hydrogen peroxide (R03184, EC 1.1.3.8). Catalysed by L-gulonolactone oxidase: CFIO01_02936. Then: Ascorbate <=> L-xylo-Hexulonolactone (R00647). Non-enzymatic. Alternatively: L-Gulono-1,4-lactone + Oxygen <=> Ascorbate + Hydrogen peroxide (R10053, EC 1.1.3.8). Catalysed by L-gulonolactone oxidase: CFIO01_02936.

[Pantothenate biosynthesis, valine/L-aspartate => pantothenate (module M00119, partly present)]
1. L-Valine <=> 3-Methyl-2-oxobutanoic acid. L-Valine + 2-Oxoglutarate <=> 3-Methyl-2-oxobutanoic acid + L-Glutamate (R01214, EC 2.6.1.42). Catalysed by branched-chain amino acid aminotransferase: CFIO01_00856, CFIO01_03409, CFIO01_03578, CFIO01_03609, CFIO01_05156.
2. 3-Methyl-2-oxobutanoic acid => 2-Dehydropantoate. 5,10-Methylenetetrahydrofolate + 3-Methyl-2-oxobutanoic acid + H2O <=> Tetrahydrofolate + 2-Dehydropantoate (R01226, EC 2.1.2.11). Catalysed by 3-methyl-2-oxobutanoate hydroxymethyltransferase: CFIO01_05134.
3. 2-Dehydropantoate => (R)-Pantoate. (R)-Pantoate + NADP+ <=> 2-Dehydropantoate + NADPH + H+ (R02472, EC 1.1.1.169). Catalysed by 2-dehydropantoate 2-reductase: CFIO01_03463, CFIO01_10266.
4. New starting compound: L-Aspartate => beta-Alanine. Reaction R00489. No gene is listed for this step.
5. (R)-Pantoate + beta-Alanine => Pantothenate. ATP + (R)-Pantoate + beta-Alanine <=> AMP + Diphosphate + Pantothenate (R02473, EC 6.3.2.1). Catalysed by pantoate--beta-alanine ligase: CFIO01_05653.

[Coenzyme A biosynthesis, pantothenate => CoA (module M00120, partly present)]
1. Pantothenate => D-4'-Phosphopantothenate. ATP + Pantothenate <=> ADP + D-4'-Phosphopantothenate (R03018, EC 2.7.1.33). Catalysed by type II pantothenate kinase: CFIO01_05109.
2. D-4'-Phosphopantothenate => (R)-4'-Phosphopantothenoyl-L-cysteine. ATP + D-4'-Phosphopantothenate + L-Cysteine <=> AMP + Diphosphate + (R)-4'-Phosphopantothenoyl-L-cysteine (R04230, EC 6.3.2.51). Catalysed by phosphopantothenate---cysteine ligase (ATP): CFIO01_12807.
3. (R)-4'-Phosphopantothenoyl-L-cysteine => Pantetheine 4'-phosphate. (R)-4'-Phosphopantothenoyl-L-cysteine <=> Pantetheine 4'-phosphate + CO2 (R03269, EC 4.1.1.36). Catalysed by phosphopantothenoylcysteine decarboxylase: CFIO01_01999.
4. Pantetheine 4'-phosphate => Dephospho-CoA. Reaction R03035. No gene is listed for this step.
5. Dephospho-CoA => CoA. ATP + Dephospho-CoA <=> ADP + CoA (R00130, EC 2.7.1.24). Catalysed by dephospho-CoA kinase: CFIO01_03175.

[Molybdenum cofactor biosynthesis, GTP => molybdenum cofactor (module M00880, partly present)]
1. GTP => (8S)-3',8-Cyclo-7,8-dihydroguanosine 5'-triphosphate. GTP + S-Adenosyl-L-methionine + Reduced acceptor <=> (8S)-3',8-Cyclo-7,8-dihydroguanosine 5'-triphosphate + 5'-Deoxyadenosine + L-Methionine + Acceptor (R09394, EC 4.1.99.22). Catalysed by GTP 3',8-cyclase: CFIO01_08203.
2. (8S)-3',8-Cyclo-7,8-dihydroguanosine 5'-triphosphate => Precursor Z. Reaction R11372. No gene is listed for this step.
3. Precursor Z => Molybdopterin. Precursor Z + 2 Thiocarboxy-[sulfur-carrier protein] <=> Molybdopterin + 2 Sulfur-carrier protein (R09395, EC 2.8.1.12). Catalysed by molybdopterin synthase catalytic subunit: CFIO01_02957.
4. Molybdopterin => Adenylated molybdopterin. ATP + Molybdopterin <=> Diphosphate + Adenylated molybdopterin (R09726, EC 2.7.7.75). Catalysed by gephyrin: CFIO01_10364.
5. Adenylated molybdopterin => Molybdoenzyme molybdenum cofactor. Adenylated molybdopterin + Molybdate <=> Molybdoenzyme molybdenum cofactor + AMP + H2O (R09735, EC 2.10.1.1). Catalysed by gephyrin: CFIO01_10364.

[Further reactions]
Malonyl-[acp] methyl ester => 3-Ketoglutaryl-[acp] methyl ester. Malonyl-[acp] methyl ester + Malonyl-[acyl-carrier protein] <=> 3-Ketoglutaryl-[acp] methyl ester + CO2 + Acyl-carrier protein (R10115, EC 2.3.1.179). Catalysed by 3-oxoacyl-[acyl-carrier-protein] synthase II: CFIO01_08557.
3-Ketoglutaryl-[acp] methyl ester => 3-Hydroxyglutaryl-[acp] methyl ester. 3-Ketoglutaryl-[acp] methyl ester + NADPH + H+ <=> 3-Hydroxyglutaryl-[acp] methyl ester + NADP+ (R10116, EC 1.1.1.100). Catalysed by 3-oxoacyl-[acyl-carrier protein] reductase: CFIO01_04656, CFIO01_05657, CFIO01_06147, CFIO01_06847, CFIO01_07258, CFIO01_08920, CFIO01_09649, CFIO01_13621.
Glutaryl-[acp] methyl ester => 3-Ketopimeloyl-[acp] methyl ester. Glutaryl-[acp] methyl ester + Malonyl-[acyl-carrier protein] <=> 3-Ketopimeloyl-[acp] methyl ester + CO2 + Acyl-carrier protein (R10119, EC 2.3.1.179). Catalysed by 3-oxoacyl-[acyl-carrier-protein] synthase II: CFIO01_08557.
3-Ketopimeloyl-[acp] methyl ester => 3-Hydroxypimeloyl-[acp] methyl ester. 3-Ketopimeloyl-[acp] methyl ester + NADPH + H+ <=> 3-Hydroxypimeloyl-[acp] methyl ester + NADP+ (R10120, EC 1.1.1.100). Catalysed by 3-oxoacyl-[acyl-carrier protein] reductase: CFIO01_04656, CFIO01_05657, CFIO01_06147, CFIO01_06847, CFIO01_07258, CFIO01_08920, CFIO01_09649, CFIO01_13621.
4-Hydroxy-3-polyprenylbenzoate => 2-Polyprenylphenol. 2-Polyprenylphenol + CO2 <=> 4-Hydroxy-3-polyprenylbenzoate (R04985, EC 4.1.1.98). Catalysed by flavin prenyltransferase: CFIO01_10373.
5-Methoxy-2-methyl-3-(all-trans-polyprenyl)benzene-1,4-diol => 3-Demethylubiquinol. 5-Methoxy-2-methyl-3-(all-trans-polyprenyl)benzene-1,4-diol + Reduced acceptor + Oxygen <=> 3-Demethylubiquinol + Acceptor + H2O (R12067, EC 1.14.99.60). Catalysed by 3-demethoxyubiquinol 3-hydroxylase: CFIO01_04473.
D-Fructose 6-phosphate => D-Mannose 6-phosphate. D-Mannose 6-phosphate <=> D-Fructose 6-phosphate (R00772, EC 5.3.1.8). Catalysed by mannose-6-phosphate isomerase: CFIO01_05643, CFIO01_13540.
D-Mannose 6-phosphate <=> D-Mannose 1-phosphate (R01818, EC 5.4.2.8). Catalysed by phosphomannomutase: CFIO01_13366.
D-Mannose 1-phosphate => GDP-mannose. GTP + D-Mannose 1-phosphate <=> Diphosphate + GDP-mannose (R00885, EC 2.7.7.13). Catalysed by mannose-1-phosphate guanylyltransferase: CFIO01_00524, CFIO01_11521.
6-(Hydroxymethyl)-7,8-dihydropterin => Dihydropteroate. 6-(Hydroxymethyl)-7,8-dihydropterin + 4-Aminobenzoate <=> Dihydropteroate + H2O (R03066, EC 2.5.1.15). Catalysed by 2-amino-4-hydroxy-6-hydroxymethyldihydropteridine diphosphokinase / dihydropteroate synthase: CFIO01_12648.
6-Hydroxymethyl-7,8-dihydropterin diphosphate => Dihydropteroate. 6-Hydroxymethyl-7,8-dihydropterin diphosphate + 4-Aminobenzoate <=> Diphosphate + Dihydropteroate (R03067, EC 2.5.1.15). Catalysed by 2-amino-4-hydroxy-6-hydroxymethyldihydropteridine diphosphokinase / dihydropteroate synthase: CFIO01_12648.
Dihydropteroate => Dihydrofolate. ATP + Dihydropteroate + L-Glutamate <=> ADP + Orthophosphate + Dihydrofolate (R02237, EC 6.3.2.12, 6.3.2.17). Catalysed by folylpolyglutamate synthase: CFIO01_11261, CFIO01_11262; dihydrofolate synthase: CFIO01_02343.
Dihydrofolate <=> Tetrahydrofolate. Tetrahydrofolate + NAD+ <=> Dihydrofolate + NADH + H+ (R00936, EC 1.5.1.3). Catalysed by dihydrofolate reductase: CFIO01_08556.
Dihydrofolate <=> Tetrahydrofolate. Tetrahydrofolate + NADP+ <=> Dihydrofolate + NADPH + H+ (R00939, EC 1.5.1.3). Catalysed by dihydrofolate reductase: CFIO01_08556.
2-Oxo-3-hydroxy-4-phosphobutanoate <=> O-Phospho-4-hydroxy-L-threonine. O-Phospho-4-hydroxy-L-threonine + 2-Oxoglutarate <=> 2-Oxo-3-hydroxy-4-phosphobutanoate + L-Glutamate (R05085, EC 2.6.1.52). Catalysed by phosphoserine aminotransferase: CFIO01_02462.
Pyridoxine phosphate => Pyridoxal phosphate. Pyridoxine phosphate + Oxygen <=> Hydrogen peroxide + Pyridoxal phosphate (R00278, EC 1.4.3.5). Catalysed by pyridoxamine 5'-phosphate oxidase: CFIO01_00177, CFIO01_12030.
3-Aminopropanal => beta-Alanine. 3-Aminopropanal + NAD+ + H2O <=> beta-Alanine + NADH + H+ (R00904, EC 1.2.1.3). Catalysed by aldehyde dehydrogenase (NAD+): CFIO01_00375, CFIO01_00877, CFIO01_01939, CFIO01_04319, CFIO01_06659, CFIO01_07712.
8-Amino-7-(carboxyamino)nonanoate => Dethiobiotin. 8-Amino-7-(carboxyamino)nonanoate + ATP <=> Dethiobiotin + ADP + Orthophosphate (R12934, EC 6.3.3.3). Catalysed by bifunctional dethiobiotin synthetase / spermidine---8-amino-7-oxononanoate transaminase: CFIO01_05094.
[Lipoyl-carrier protein E2]-N6-octanoyl-L-lysine => Enzyme N6-(dihydrolipoyl)lysine. [Lipoyl-carrier protein E2]-N6-octanoyl-L-lysine + [Fe-S] cluster scaffold protein carrying a [4Fe-4S]2+ cluster + 2 S-Adenosyl-L-methionine + 2 Reduced [2Fe-2S] ferredoxin + 8 H+ <=> Enzyme N6-(dihydrolipoyl)lysine + [Fe-S] cluster scaffold protein + 2 Hydrogen sulfide + 4 Fe2+ + 2 L-Methionine + 2 5'-Deoxyadenosine + 2 Oxidized [2Fe-2S] ferredoxin (R12423, EC 2.8.1.8). Catalysed by lipoyl synthase: CFIO01_01486.
D-Ribose 5-phosphate + D-Glyceraldehyde 3-phosphate + L-Glutamine => Pyridoxal phosphate. D-Ribose 5-phosphate + D-Glyceraldehyde 3-phosphate + L-Glutamine <=> Pyridoxal phosphate + L-Glutamate + 3 H2O + Orthophosphate (R10089, EC 4.3.3.6). Catalysed by pyridoxal 5'-phosphate synthase pdxS subunit: CFIO01_01727; pyridoxal 5'-phosphate synthase pdxT subunit: CFIO01_01726.
7,8-Dihydroneopterin 3'-triphosphate => 7,8-Dihydroneopterin. 7,8-Dihydroneopterin 3'-triphosphate + 3 H2O <=> 7,8-Dihydroneopterin + 3 Orthophosphate (R04620, EC 3.1.3.1). Catalysed by alkaline phosphatase: CFIO01_04230, CFIO01_12149; alkaline phosphatase D: CFIO01_03294, CFIO01_03799, CFIO01_04874, CFIO01_09532.
Chorismate => 4-Amino-4-deoxychorismate. Chorismate + L-Glutamine <=> 4-Amino-4-deoxychorismate + L-Glutamate (R01716, EC 2.6.1.85). Catalysed by para-aminobenzoate synthetase: CFIO01_02473.
4-Amino-4-deoxychorismate => 4-Aminobenzoate. 4-Amino-4-deoxychorismate <=> 4-Aminobenzoate + Pyruvate (R05553, EC 4.1.3.38). Catalysed by 4-amino-4-deoxychorismate lyase: CFIO01_04500, CFIO01_09181, CFIO01_11665.
Phylloquinone => Phylloquinol. Phylloquinone + NADH + H+ <=> Phylloquinol + NAD+ (R03816, EC 1.6.5.2). Catalysed by NAD(P)H dehydrogenase (quinone): CFIO01_06694.
Heme => Heme O. Heme + H2O + trans,trans-Farnesyl diphosphate <=> Heme O + Diphosphate (R07411, EC 2.5.1.141). Catalysed by heme o synthase: CFIO01_09415.
Heme O => Heme A. Heme O + H2O + 2 Acceptor <=> Heme A + 2 Reduced acceptor (R07412, EC 1.17.99.9). Catalysed by heme a synthase: CFIO01_06366.
GTP => 7,8-Dihydroneopterin 3'-triphosphate. GTP + H2O <=> 7,8-Dihydroneopterin 3'-triphosphate + Formate (R00424, EC 3.5.4.16). Catalysed by GTP cyclohydrolase IA: CFIO01_05237.
4-Methyl-5-(2-phosphooxyethyl)thiazole + 4-Amino-5-hydroxymethyl-2-methylpyrimidine diphosphate => Thiamin monophosphate. 4-Amino-5-hydroxymethyl-2-methylpyrimidine diphosphate + 4-Methyl-5-(2-phosphooxyethyl)thiazole <=> Diphosphate + Thiamin monophosphate (R03223, EC 2.5.1.3). Catalysed by thiamine-phosphate diphosphorylase / hydroxyethylthiazole kinase: CFIO01_10597.
Menaquinone => Menaquinol. Menaquinone + H+ + NADH <=> Menaquinol + NAD+ (R02964, EC 1.6.5.2). Catalysed by NAD(P)H dehydrogenase (quinone): CFIO01_06694.
NAD+ => NADP+. ATP + NAD+ <=> ADP + NADP+ (R00104, EC 2.7.1.23). Catalysed by NAD+ kinase: CFIO01_01431, CFIO01_06775.
Dihydrofolate <=> Folate. Dihydrofolate + NAD+ <=> Folate + NADH + H+ (R02235, EC 1.5.1.3). Catalysed by dihydrofolate reductase: CFIO01_08556.
Folate => Tetrahydrofolate. Tetrahydrofolate + 2 NAD+ <=> Folate + 2 NADH + 2 H+ (R00937, EC 1.5.1.3). Catalysed by dihydrofolate reductase: CFIO01_08556.
Tetrahydrofolate <=> THF-L-glutamate. ATP + Tetrahydrofolate + L-Glutamate <=> ADP + Orthophosphate + THF-L-glutamate (R00942, EC 6.3.2.17). Catalysed by folylpolyglutamate synthase: CFIO01_11261, CFIO01_11262.
Folate => Tetrahydrofolate. Tetrahydrofolate + 2 NADP+ <=> Folate + 2 NADPH + 2 H+ (R00940, EC 1.5.1.3). Catalysed by dihydrofolate reductase: CFIO01_08556.
Dihydrofolate <=> Folate. Dihydrofolate + NADP+ <=> Folate + NADPH + H+ (R02236, EC 1.5.1.3). Catalysed by dihydrofolate reductase: CFIO01_08556.
Thiamine => 5-(2-Hydroxyethyl)-4-methylthiazole + 4-Amino-5-hydroxymethyl-2-methylpyrimidine. Thiamine + H2O <=> 4-Amino-5-hydroxymethyl-2-methylpyrimidine + 5-(2-Hydroxyethyl)-4-methylthiazole + H+ (R02133, EC 3.5.99.2). Catalysed by hydroxymethylpyrimidine/phosphomethylpyrimidine kinase / thiaminase: CFIO01_08677.
4-Amino-5-hydroxymethyl-2-methylpyrimidine => 4-Amino-2-methyl-5-(phosphooxymethyl)pyrimidine. ATP + 4-Amino-5-hydroxymethyl-2-methylpyrimidine <=> ADP + 4-Amino-2-methyl-5-(phosphooxymethyl)pyrimidine (R03471, EC 2.7.1.49). Catalysed by hydroxymethylpyrimidine/phosphomethylpyrimidine kinase / thiaminase: CFIO01_08677.
5-(2-Hydroxyethyl)-4-methylthiazole => 4-Methyl-5-(2-phosphooxyethyl)thiazole. ATP + 5-(2-Hydroxyethyl)-4-methylthiazole <=> ADP + 4-Methyl-5-(2-phosphooxyethyl)thiazole (R04448, EC 2.7.1.50). Catalysed by thiamine-phosphate diphosphorylase / hydroxyethylthiazole kinase: CFIO01_10597.
Enzyme N6-(dihydrolipoyl)lysine <=> Enzyme N6-(lipoyl)lysine. Enzyme N6-(dihydrolipoyl)lysine + NAD+ <=> Enzyme N6-(lipoyl)lysine + NADH + H+ (R07618, EC 1.8.1.4). Catalysed by dihydrolipoyl dehydrogenase: CFIO01_08096.
Pyridoxal <=> Pyridoxal phosphate. ATP + Pyridoxal <=> ADP + Pyridoxal phosphate (R00174, EC 2.7.1.35). Catalysed by pyridoxine kinase: CFIO01_08596.
L-Methionine => S-Adenosyl-L-methionine. Orthophosphate + Diphosphate + S-Adenosyl-L-methionine <=> ATP + L-Methionine + H2O (R00177, EC 2.5.1.6). Catalysed by S-adenosylmethionine synthetase: CFIO01_12056.
Nicotinate => Nicotinate D-ribonucleotide. Nicotinate D-ribonucleotide + Diphosphate + ADP + Orthophosphate <=> Nicotinate + 5-Phospho-alpha-D-ribose 1-diphosphate + ATP + H2O + H+ (R01724, EC 6.3.4.21). Catalysed by nicotinate phosphoribosyltransferase: CFIO01_10291.
Pyridoxine <=> Pyridoxine phosphate. ATP + Pyridoxine <=> ADP + Pyridoxine phosphate (R01909, EC 2.7.1.35). Catalysed by pyridoxine kinase: CFIO01_08596.
3-(4-Hydroxyphenyl)pyruvate => Homogentisate. 3-(4-Hydroxyphenyl)pyruvate + Oxygen <=> Homogentisate + CO2 (R02521, EC 1.13.11.27). Catalysed by 4-hydroxyphenylpyruvate dioxygenase: CFIO01_12664.
L-Cysteine => [Enzyme]-S-sulfanylcysteine. [Enzyme]-cysteine + L-Cysteine <=> [Enzyme]-S-sulfanylcysteine + L-Alanine (R07460, EC 2.8.1.7). Catalysed by cysteine desulfurase: CFIO01_05527.
Octanoic acid => [Lipoyl-carrier protein E2]-N6-octanoyl-L-lysine. ATP + Octanoic acid + Lipoyl-carrier protein E2 <=> [Lipoyl-carrier protein E2]-N6-octanoyl-L-lysine + AMP + Diphosphate (R12429, EC 6.3.1.20). Catalysed by lipoate---protein ligase: CFIO01_11900.
7,8-Dihydrobiopterin => Tetrahydrobiopterin. Tetrahydrobiopterin + NADP+ <=> 7,8-Dihydrobiopterin + NADPH + H+ (R11765, EC 1.5.1.3). Catalysed by dihydrofolate reductase: CFIO01_08556.
THF-polyglutamate <=> THF-polyglutamate. ATP + THF-polyglutamate(n) + L-Glutamate <=> ADP + Orthophosphate + THF-polyglutamate(n+1) (R04241, EC 6.3.2.17). Catalysed by folylpolyglutamate synthase: CFIO01_11261, CFIO01_11262.

[Modules complete in this genome]
Ubiquinone biosynthesis, eukaryotes, 4-hydroxybenzoate + polyprenyl-PP => ubiquinone (M00128)
Adenine ribonucleotide biosynthesis, IMP => ADP,ATP (M00049)
Pyrimidine ribonucleotide biosynthesis, UMP => UDP/UTP,CDP/CTP (M00052)
C1-unit interconversion, eukaryotes (M00141)
Glutathione biosynthesis, glutamate => glutathione (M00118)
Biotin biosynthesis, pimeloyl-ACP/CoA => biotin (M00123)
Heme biosynthesis, animals and fungi, glycine => heme (M00868)
Lipoic acid biosynthesis, eukaryotes, octanoyl-ACP => dihydrolipoyl-H (M00882)
Pyridoxal phosphate biosynthesis, R5P + glyceraldehyde-3P + glutamine => pyridoxal-P (M00916)
Thiamine biosynthesis, pyridoxal-5P => TMP/thiamine/TPP (M00898)
